Fructose and mannose metabolism in Levilactobacillus brevis
Subsystem of Lactobacillus brevis strain Q (Tjmoutinho/Lactobacillus), a genome-scale metabolic model of Levilactobacillus brevis. It holds 5 reactions and 5 genes.
The model file names no subsystems; reactions are grouped by the subsystem or pathway that their identifiers have in BiGG, VMH, KEGG or MetaCyc, so a group may be only a fragment of its pathway.

1. ATP:D-glyceraldehyde 3-phosphotransferase (rxn00780_c), EC 2.7.1.28
   ATP + D-Glyceraldehyde <-> ADP + H+ + Glyceraldehyde3-phosphate  (cytosol)
   Genes: 1580_._134_._peg_._577

2. D-Glucitol:NAD+ 2-oxidoreductase (rxn00634_c), EC 1.1.1.124, 1.1.1.138, 1.1.1.14
   NAD + Sorbitol <-> NADH + H+ + D-Fructose  (cytosol)
   Genes: 1580_._134_._peg_._1419

3. ATP:D-fructose 1-phosphotransferase (rxn00627_c), EC 2.7.1.3
   ATP + D-Fructose <-> ADP + H+ + D-fructose-1-phosphate  (cytosol)
   Genes: 1580_._134_._peg_._669

4. ATP:D-fructose-1-phosphate 6-phosphotransferase (rxn01492_c), EC 2.7.1.56
   ATP + D-fructose-1-phosphate <-> ADP + H+ + D-fructose-1,6-bisphosphate  (cytosol)
   Genes: 1580_._134_._peg_._11

5. L-Rhamnulose-1-phosphate lactaldehyde-lyase (rxn01621_c), EC 4.1.2.19
   L-Rhamnulose 1-phosphate <-> Glycerone-phosphate + L-Lactaldehyde  (cytosol)
   Genes: 1580_._134_._peg_._1529

Genes: 1580_._134_._peg_._577, 1580_._134_._peg_._11, 1580_._134_._peg_._669, 1580_._134_._peg_._1419, 1580_._134_._peg_._1529